One subsystem of mbry_add_from_modelseed_4.xml_gapfill_model (xinlia/BuildGEM), a genome-scale metabolic model of an organism or community that the file does not name: 4 reactions.
The model file names no subsystems; reactions are grouped by the subsystem or pathway that their identifiers have in BiGG, VMH, KEGG or MetaCyc, so a group may be only a fragment of its pathway.

reaction | equation | compartment | EC | gene rule | PMID
glutarate-semialdehyde:NAD+ oxidoreductase | 5-Oxopentanoate + H2O + NAD <=> Glutarate + NADH + 2 H+ | cytosol | 1.2.1.20 | - | -
4-Trimethylammoniobutanal:NAD+ 1-oxidoreductase | 4-Trimethylammoniobutanal + H2O + NAD => gamma-butyrobetaine + NADH + 2 H+ | cytosol | 1.2.1.3, 1.2.1.47 | - | -
Butanoyl-CoA:acetoacetate CoA-transferase | Butyryl-CoA + Acetoacetate => Butyrate + Acetoacetyl-CoA | cytosol | 2.8.3.9 | - | -
L-Lysine 2,3-aminomutase | L-Lysine => L-beta-Lysine | cytosol | 5.4.3.2 | - | -

Subsystem: Lysine degradation